One subsystem of Path2Models BMID000000141537, a genome-scale metabolic model of Penicillium chrysogenum (strain ATCC 28089 / DSM 1075 / Wisconsin 54-1255): 22 reactions and 35 genes.
The model assigns no subsystems; reactions are grouped by the KEGG pathway of their KEGG reaction, so a group may be only a fragment of its pathway. Arrows are two-way because the pipeline did not curate directions.

reaction | equation | compartment | EC | gene rule | PMID
D-glucose-6-phosphate:NADP+ 1-oxidoreductase | H(+) + 6-O-phosphono-D-glucono-1,5-lactone + NADPH ⇌ NADP(+) + beta-D-glucose 6-phosphate(2-) | intracellular | 1.1.1.49 | Pc20g03330 | -
6-phospho-D-gluconate:NADP+ 2-oxidoreductase (decarboxylating) | CO(2) + D-ribulose 5-phosphate(2-) + NADPH ⇌ 6-phosphonatooxy-D-gluconate + NADP(+) | intracellular | 1.1.1.-, 1.1.1.44 | Pc12g08920 or Pc12g10940 or Pc19g00410 | -
Isocitrate:NADP+ oxidoreductase (decarboxylating) | CO(2) + 2-oxoglutarate + NADPH ⇌ NADP(+) + isocitrate(3-) | intracellular | 1.1.1.42 | Pc20g03610 or Pc13g11380 or Pc14g01170 | -
glutathione:NADP+ oxidoreductase | H(+) + glutathione disulfide(2-) + NADPH ⇌ NADP(+) + 2 glutathione | intracellular | 1.6.4.2, 1.8.1.7 | Pc16g13280 | -
glutathione:hydrogen-peroxide oxidoreductase | hydrogen peroxide + 2 glutathione ⇌ glutathione disulfide(2-) + 2 H2O | intracellular | 1.11.1.9 | Pc18g01780 | -
gamma-L-glutamyl-L-cysteine:glycine ligase (ADP-forming) | H(+) + glutathione + ADP + phosphate ⇌ glycine + ATP + L-gamma-glutamyl-L-cysteinate(1-) | intracellular | 6.3.2.3 | Pc21g17790 | -
L-glutamate:L-cysteine gamma-ligase (ADP-forming) | H(+) + L-gamma-glutamyl-L-cysteinate(1-) + ADP + phosphate ⇌ ATP + L-cysteine zwitterion + L-glutamate | intracellular | 6.3.2.2 | Pc13g15130 or Pc13g15380 | -
L-cysteinylglycine dipeptidase | H2O + L-cysteinylglycine ⇌ glycine + L-cysteine zwitterion | intracellular | 3.4.11.1, 3.4.11.2, 3.4.11.23, 3.4.13.-, 3.4.13.18, 3.4.13.3 | Pc20g08320 | -
R04951 | H2O + R-S-Cysteinylglycine ⇌ S-alkyl-L-cysteine + glycine | intracellular | 3.4.11.1, 3.4.11.2, 3.4.11.23, 3.4.13.- | Pc20g08320 | -
(5-Glutamyl)-peptide:amino-acid 5-glutamyltransferase | H2O + R-S-Glutathione ⇌ H(+) + R-S-Cysteinylglycine + L-glutamate | intracellular | 2.3.2.2 | Pc21g09300 or Pc22g03740 | -
glutathione gamma-glutamylaminopeptidase | H2O + glutathione ⇌ L-cysteinylglycine + L-glutamate | intracellular | 2.3.2.2, 3.4.11.4, 3.4.19.13 | Pc21g09300 or Pc22g03740 | -
glutathione:L-amino-acid 5-glutamyltransferase | H(+) + an L-amino acid + glutathione ⇌ 5-L-glutamyl amino acid + L-cysteinylglycine | intracellular | 2.3.2.2 | Pc21g09300 or Pc22g03740 | -
5-oxo-L-proline amidohydrolase (ATP-hydrolysing) | 2 H2O + ATP + 5-oxo-L-prolinate ⇌ H(+) + ADP + L-glutamate + phosphate | intracellular | 3.5.2.9 | Pc13g05510 or Pc14g00500 or Pc20g12120 or Pc22g00290 or Pc22g16680 or Pc22g23330 | -
RX:glutathione R-transferase | hexyl group + R-S-Glutathione ⇌ glutathione + RX | intracellular | 2.5.1.18 | Pc12g06200 or Pc13g04410 or Pc13g10620 or Pc16g10190 or Pc18g00790 or Pc21g10100 or Pc21g23640 or Pc22g11650 or Pc22g23120 | -
trypanathione:NADP+ oxidoreductase | H(+) + trypanothione disulfide(1+) + NADPH ⇌ trypanothione(1+) + NADP(+) | intracellular | 1.8.1.12 | Pc21g07530 or Pc22g17720 | -
2'-deoxyribonucleoside-diphosphate:trypanothione-disulfide 2'-oxidoreductase | H2O + 2'-deoxyribonucleoside diphosphate + trypanothione disulfide(1+) ⇌ trypanothione(1+) + ribonucleoside diphosphate | intracellular | 1.17.4.1 | Pc21g07530 or Pc22g17720 | -
trypanothione:hydroperoxide oxidoreductase | H2O + trypanothione disulfide(1+) + a primary alcohol ⇌ trypanothione(1+) + alkyl hydroperoxide | intracellular | 1.11.1.15 | Pc21g07530 or Pc22g17720 | -
2'-deoxyribonucleoside-diphosphate:tryparedoxin-disulfide 2'-oxidoreductase | H2O + 2'-deoxyribonucleoside diphosphate + Tryparedoxin disulfide ⇌ ribonucleoside diphosphate + Tryparedoxin | intracellular | 1.17.4.1 | Pc21g07530 or Pc22g17720 | -
L-ornithine carboxy-lyase (putrescine-forming) | H(+) + L-ornithinium(1+) ⇌ putrescine + CO(2) | intracellular | 4.1.1.17 | Pc13g07510 or Pc21g18390 | -
S-adenosylmethioninamine:putrescine 3-aminopropyltransferase | H(+) + spermidine(3+) + 5'-S-methyl-5'-thioadenosine ⇌ putrescine + S-adenosylmethioninaminium | intracellular | 2.5.1.16 | Pc13g12400 | -
S-adenosylmethioninamine:spermidine 3-aminopropyltransferase | H(+) + 5'-S-methyl-5'-thioadenosine + spermine(4+) ⇌ spermidine(3+) + S-adenosylmethioninaminium | intracellular | 2.5.1.16, 2.5.1.22 | Pc13g12400 | -
S-adenosylmethioninamine:cadaverine 3-aminopropyltransferase | H(+) + 5'-S-methyl-5'-thioadenosine + aminopropylcadaverine ⇌ S-adenosylmethioninaminium + cadaverine | intracellular | 2.5.1.16 | Pc13g12400 | -

Subsystem: Glutathione metabolism